One subsystem of Path2Models BMID000000141652, a genome-scale metabolic model of Nitrobacter hamburgensis (strain X14 / DSM 10229): 4 reactions and 3 genes.
The model assigns no subsystems; reactions are grouped by the KEGG pathway of their KEGG reaction, so a group may be only a fragment of its pathway. Arrows are two-way because the pipeline did not curate directions.

1. R05247, EC 1.13.11.-, 1.14.12.-
   H(+) + NADH(2-) + dioxygen + p-cumate ⇌ cis-5,6-dihydroxy-4-isopropylcyclohexa-1,3-dienecarboxylate + NAD(+)  (intracellular)
   Genes: Nham_2703

2. acetaldehyde:NAD+ oxidoreductase (CoA-acetylating), EC 1.2.1.10
   H(+) + NADH(2-) + acetyl-CoA(4-) ⇌ CoA + acetaldehyde + NAD(+)  (intracellular)
   Genes: MetaCyc_GHP7_953_MONOMER or MetaCyc_GHP7_3161_MONOMER

3. R05297, EC 4.2.1.132, 4.2.1.80
   2-Hydroxy-cis-hex-2,4-dienoate + H2O ⇌ 4-hydroxy-2-oxohexanoate  (intracellular)

4. R05298, EC 4.1.3.-, 4.1.3.39
   pyruvate + propanal ⇌ 4-hydroxy-2-oxohexanoate  (intracellular)

Subsystem: Xylene degradation